One subsystem of blankName (saracardoso/Metabolic_Models), a genome-scale metabolic model of Homo sapiens: 10 reactions and 8 genes.

reaction | equation | compartment | EC | gene rule | PMID
MAR01573 | acetoacetyl-CoA + acetyl-CoA + H2O -> CoA + H+ + HMG-CoA | mitochondria | 2.3.3.10 | HMGCS2 | 11479731, 11087424, 11108725, 1358203, 7893153
MAR06901 | farnesyl-PP + 7 isopentenyl-pPP -> all-trans-decaprenyl-diphosphate + 7 PPi | cytosol | 2.5.1.91 | PDSS1 or PDSS2 | -
MAR06903 | 4-hydroxybenzoate + all-trans-decaprenyl-diphosphate -> 3-decaprenyl-4-hydroxybenzoate + PPi | mitochondria | 2.5.1.39 | COQ2 | -
MAR06904 | 3-decaprenyl-4-hydroxybenzoate + H+ + NADPH + O2 -> 3,4-dihydroxy-5-all-trans-decaprenylbenzoate + H2O + NADP+ | mitochondria | 1.14.13.- | COQ6 | - Closed in the default model.
MAR06905 | 3,4-dihydroxy-5-all-trans-decaprenylbenzoate + SAM -> 3-methoxy-4-hydroxy-5-all-trans-decaprenylbenzoate + H+ + SAH | mitochondria | 2.1.1.114 | COQ3 | -
MAR06906 | 3-methoxy-4-hydroxy-5-all-trans-decaprenylbenzoate + H+ -> 2-methoxy-6-(all-trans-decaprenyl)phenol + CO2 | mitochondria | 4.1.1.- | - | -
MAR06907 | 2-methoxy-6-(all-trans-decaprenyl)phenol + H+ + NADPH + O2 -> 2-methoxy-6-all trans-decaprenyl-2-methoxy-1,4-benzoquinol + H2O + NADP+ | mitochondria | 1.14.13.- | COQ6 | -
MAR06908 | 2-methoxy-6-all trans-decaprenyl-2-methoxy-1,4-benzoquinol + SAM -> 6-methoxy-3-methyl-2-all-trans-decaprenyl-1,4-benzoquinol + H+ + SAH | mitochondria | 2.1.1.201 | COQ5 | -
MAR06909 | 6-methoxy-3-methyl-2-all-trans-decaprenyl-1,4-benzoquinol + H+ + NADPH + O2 -> 3-demethylubiquinol-10 + H2O + NADP+ | mitochondria | 1.14.-.- | COQ7 | -
MAR06910 | 3-demethylubiquinol-10 + SAM -> H+ + SAH + ubiquinol | mitochondria | 2.1.1.64 | COQ3 | -

Genes: HMGCS2, PDSS1, PDSS2, COQ2, COQ6, COQ3, COQ5, COQ7

Subsystem: Terpenoid backbone biosynthesis